1244529.3 (emmamglass/PATHGENN): Transport
Organism: Campylobacter fetus subsp. testudinum Sp3
31 reactions.
The model file names no subsystems; reactions are grouped by the subsystem or pathway that their identifiers have in BiGG, VMH, KEGG or MetaCyc, so a group may be only a fragment of its pathway.

1. L-cysteine transport via diffusion (extracellular to periplasm) (rxn08284_c)
   L-Cysteine [extracellular] => L-Cysteine [cytosol]

2. manganese transport in via permease (no H+) (rxn08947_c)
   Mn2+ [extracellular] => Mn2+ [cytosol]

3. Nicotinamide Transport (rxn10867_c)
   Nicotinamide [extracellular] => Nicotinamide [cytosol]

4. L-proline transport via diffusion (extracellular to periplasm) (rxn09193_c)
   L-Proline [extracellular] => L-Proline [cytosol]

5. L-threonine transport via diffusion (extracellular to periplasm) (rxn09307_c)
   L-Threonine [extracellular] => L-Threonine [cytosol]

6. chloride (Cl-1) transport via diffusion (extracellular to periplasm) (rxn08234_c)
   Cl- [extracellular] => Cl- [cytosol]

7. TRANS-RXN0-240.cp (rxn29122_c)
   BIOT [extracellular] => BIOT [cytosol]

8. calcium (Ca+2) transport via diffusion (extracellular to periplasm) (rxn08186_c)
   Ca2+ [extracellular] => Ca2+ [cytosol]

9. phosphate transport via diffusion (extracellular to periplasm) (rxn09121_c)
   Phosphate [extracellular] => Phosphate [cytosol]

10. L-methionine transport via diffusion (extracellular to periplasm) (rxn08920_c)
   L-Methionine [extracellular] => L-Methionine [cytosol]

11. Folate Transport (Plasma Membrane) (rxn29888_c)
   Folate [extracellular] => Folate [cytosol]

12. L-tyrosine transport via diffusion (extracellular to periplasm) (rxn09339_c)
   L-Tyrosine [extracellular] => L-Tyrosine [cytosol]

13. Riboflavin permease (rxn05224_c)
   Riboflavin [extracellular] => Riboflavin [cytosol]

14. L-lysine transport via diffusion (extracellular to periplasm) (rxn08856_c)
   L-Lysine [extracellular] => L-Lysine [cytosol]

15. L-isoleucine transport via diffusion (extracellular to periplasm) (rxn08747_c)
   L-Isoleucine [extracellular] => L-Isoleucine [cytosol]

16. magnesium transport in/out via permease (no H+) (rxn05616_c), EC 1.A.35.-.-
   Mg [extracellular] => Mg [cytosol]

17. tryptophan uptake (rxn05222_c)
   L-Tryptophan [extracellular] => L-Tryptophan [cytosol]

18. Pyridoxine active transporter (COG3601_c)
   H2O [cytosol] + ATP [cytosol] + Pyridoxol [extracellular] => ADP [cytosol] + Phosphate [cytosol] + H+ [cytosol] + Pyridoxol [cytosol]

19. cobalt (Co+2) transport via diffusion (extracellular to periplasm) (rxn08241_c)
   Co2+ [extracellular] => Co2+ [cytosol]

20. Potassium uptake (rxn05206_c), EC 1.A.1.-.-
   K+ [extracellular] => K+ [cytosol]

21. Trans-Rxnbwi-115362.Ce.Maizeexp.Val_Val (rxn05245_c)
   L-Valine [extracellular] => L-Valine [cytosol]

22. L-arginine transport via diffusion (extracellular to periplasm) (rxn08155_c)
   L-Arginine [extracellular] => L-Arginine [cytosol]

23. L-histidine transport via diffusion (extracellular to periplasm) (rxn08721_c)
   L-Histidine [extracellular] => L-Histidine [cytosol]

24. L-leucine transport via diffusion (extracellular to periplasm) (rxn08786_c)
   L-Leucine [extracellular] => L-Leucine [cytosol]

25. glycine transport in via sodium symport (periplasm) (rxn08661_c)
   Glycine [extracellular] + Na+ [extracellular] => Glycine [cytosol] + Na+ [cytosol]

26. Asparagine/Na+ symporter (rxn34491_c)
   L-Asparagine [extracellular] + Na+ [extracellular] => L-Asparagine [cytosol] + Na+ [cytosol]

27. L-phenylalanine transport via diffusion (extracellular to periplasm) (rxn09118_c)
   L-Phenylalanine [extracellular] => L-Phenylalanine [cytosol]

28. Na+ Glutamine symporter (rxn05216_c)
   L-Glutamine [extracellular] + Na+ [extracellular] => L-Glutamine [cytosol] + Na+ [cytosol]

29. D-Glucose Transport Via Pep:Pyr Pts (rxn05226_c)
   D-Glucose [extracellular] + Phosphoenolpyruvate [cytosol] => Pyruvate [cytosol] + D-glucose-6-phosphate [cytosol]

30. L-serine via sodium symport (periplasm) (rxn09247_c)
   L-Serine [extracellular] + Na+ [extracellular] => L-Serine [cytosol] + Na+ [cytosol]

31. aspartate-glutamate peroxisomal shuttle (rxn09865_c)
   L-Glutamate [extracellular] + L-Aspartate [extracellular] => L-Glutamate [cytosol] + L-Aspartate [cytosol]